One subsystem of AGORA2 Pseudomonas aeruginosa MRW44 1, a genome-scale metabolic model of Pseudomonas aeruginosa MRW44 1, version 2.01: 17 reactions and 46 genes.
Reactions are grouped by the subsystem they have in other AGORA2 strains.

1. alpha-amino acid:NADP+ oxidoreductase (deaminating)
   alpha-Amino acid + H2O + NADP+ <=> 2-Oxocarboxylate + NADPH + Ammonium  (cytoplasm)
   Genes: A542_RS0124225 or WP_003091859.1

2. L-amino-aicd:NAD+ oxidoreductase (deaminating)
   H2O + L-2-Amino acid + NAD+ <=> 2-Oxocarboxylate + NADH + Ammonium  (cytoplasm)
   Genes: WP_003091859.1 or A542_RS0124225

3. Amide hydrolase
   Amide + H2O <=> R total + Ammonium  (cytoplasm)
   Genes: A542_RS0120175 or WP_003114054.1 or A542_RS0102115 or WP_003106035.1 or A542_RS0110985 or A542_RS0116060 or A542_RS0119400 or A542_RS0122560

4. cyclic 2,3-diphosphoglycerate synthase
   2,3-bisphosphonato-D-glycerate(5-) + ATP + H+ <=> ADP + Cyclic 2,3-bisphospho-D-glycerate + phosphate  (cytoplasm)
   Genes: WP_003098560.1 or A542_RS0110840

5. D-Glyceraldehyde 3-phosphate phosphatase
   L-arginine + Glyceraldehyde 3-phosphate <=> H+ + L-N2-(2-Carboxyethyl)arginine + phosphate  (cytoplasm)
   Genes: A542_RS0113920 or WP_003094332.1

6. Carboxylic Acid Dissociation, EC 4.2.1.1
   CO2 + H2O <=> H+ + Bicarbonate  (cytoplasm)
   Genes: WP_003095021.1 or A542_RS0123825 or A542_RS0115140 or WP_003107081.1 or WP_003115027.1 or A542_RS0128790 or WP_019372481.1 or WP_019372418.1

7. Methylated-DNA-[Protein]-Cysteine S-Methyltransferase, EC 2.1.1.63
   Protein-L-Cysteine + Dna-Containing-6-O-Methylguanine <=> Protein-S-Methyl-L-Cysteine + Dna-Containing-Guanine  (cytoplasm)
   Genes: A542_RS0105380 or WP_003114764.1

8. S-Adenosyl-L-Methionine:2- (3-Carboxy-3-Aminopropyl)-L-Histidine Methyltransferase, EC 2.1.1.98
   Peptide-2-[3-Carboxy-3-(Methylammonio)Propyl]-L-Histidine + S-Adenosyl-L-homocysteine + H+ <=> Peptide-2-(3-Carboxy-3-Aminopropyl)-L-Histidine + S-Adenosyl-L-methionine  (cytoplasm)
   Genes: WP_003114049.1

9. alcohol:NAD+ oxidoreductase
   2-Hydroxymethylnaphthalene + NAD+ <=> 2-Naphthaldehyde + H+ + NADH  (cytoplasm)
   Genes: A542_RS0108070 or A542_RS0114825 or WP_003113628.1 or A542_RS0116295 or WP_003113026.1 or WP_003113749.1 or A542_RS0119985 or A542_RS0115480 or A542_RS0102015

10. alcohol:NAD+ oxidoreductase
   1-Hydroxymethylnaphthalene + NAD+ <=> 1-Naphthaldehyde + H+ + NADH  (cytoplasm)
   Genes: WP_003113628.1 or A542_RS0116295 or A542_RS0119985 or WP_003113749.1 or WP_003113026.1 or A542_RS0102015 or A542_RS0115480 or A542_RS0114825 or A542_RS0108070

11. NAD+:peptide-diphthamide N-(ADP-D-ribosyl)transferase
   NAD+ + Peptide diphthamide <=> H+ + Nicotinamide + Peptide N-(ADP-D-ribosyl)diphthamide  (cytoplasm)
   Genes: A542_RS0113555

12. primary_alcohol:NAD+ oxidoreductase
   Primary alcohol + NAD+ <=> Aldehyde + H+ + NADH  (cytoplasm)
   Genes: A542_RS0114825 or A542_RS0108070 or A542_RS0115480 or A542_RS0102015 or WP_003113749.1 or WP_003113026.1 or A542_RS0119985 or A542_RS0116295 or WP_003113628.1

13. Aldehyde:oxygen oxidoreductase
   Aldehyde + H2O + O2 => R total + Hydrogen peroxide + H+  (cytoplasm)
   Genes: WP_019372428.1 or WP_019372546.1

14. [Acetyl-CoA carboxylase] phosphate phosphohydrolase
   [Acetyl-CoA carboxylase] phosphate + H2O <=> [Acetyl-CoA carboxylase] + H+ + phosphate  (cytoplasm)
   Genes: WP_003105672.1

15. Peroxidase (Multiple Substrates), EC 1.11.1.21, 1.11.1.6, 1.11.1.7
   Hydrogen peroxide + methanol => formaldehyde + 2 H2O  (cytoplasm)
   Genes: A542_RS0127550 or WP_003103909.1 or A542_RS0113065 or A542_RS0115635 or WP_003094881.1 or A542_RS0127385 or WP_003092073.1 or WP_003099129.1

16. Secondary_alcohol:NAD+ oxidoreductase
   Secondary alcohol + NAD+ <=> H+ + Ketone + NADH  (cytoplasm)
   Genes: A542_RS0116295 or WP_003113628.1 or WP_003113026.1 or WP_003113749.1 or A542_RS0119985 or A542_RS0115480 or A542_RS0102015 or A542_RS0114825 or A542_RS0108070

17. (S)-Methylmalonate Semialdehyde:Oxygen Oxidoreductase Valine, Leucine And Isoleucine Degradation, EC 1.2.3.1
   Methylmalonate + Hydrogen peroxide + H+ <=> 2-methyl-3-oxopropanoate + H2O + O2  (cytoplasm)
   Genes: WP_019372428.1 or WP_019372546.1

Subsystem: Miscellaneous